A KEGG organism pathway
Organism: Leisingera sp. NJS201 (Prokaryotes > Bacteria > Alphaproteobacteria > Leisingera)
Projected from a reference pathway through KEGG orthologs, so not all of it need apply to this organism.

[Reaction sequence 1]
1) Pyruvate + Thiamin diphosphate => 2-(alpha-Hydroxyethyl)thiamine diphosphate. Pyruvate + Thiamin diphosphate <=> 2-(alpha-Hydroxyethyl)thiamine diphosphate + CO2 (R00014, EC 1.2.4.1). Catalysed by pyruvate dehydrogenase E1 component subunit alpha: pdhA (ETW23_10305); pyruvate dehydrogenase E1 component subunit beta: ETW23_10315; pyruvate dehydrogenase E1 component: ETW23_22360.
2) 2-(alpha-Hydroxyethyl)thiamine diphosphate + Enzyme N6-(lipoyl)lysine <=> [Dihydrolipoyllysine-residue acetyltransferase] S-acetyldihydrolipoyllysine + Thiamin diphosphate (R03270, EC 1.2.4.1). Catalysed by pyruvate dehydrogenase E1 component subunit alpha: pdhA; pyruvate dehydrogenase E1 component subunit beta: ETW23_10315; pyruvate dehydrogenase E1 component: ETW23_22360.
3) [Dihydrolipoyllysine-residue acetyltransferase] S-acetyldihydrolipoyllysine <=> Acetyl-CoA + Enzyme N6-(dihydrolipoyl)lysine. Acetyl-CoA + Enzyme N6-(dihydrolipoyl)lysine <=> CoA + [Dihydrolipoyllysine-residue acetyltransferase] S-acetyldihydrolipoyllysine (R02569, EC 2.3.1.12). Catalysed by pyruvate dehydrogenase E2 component (dihydrolipoyllysine-residue acetyltransferase): ETW23_10320.
* Alternative to steps 1-3: Pyruvate => Acetyl-CoA. Pyruvate + CoA + NAD+ <=> Acetyl-CoA + CO2 + NADH + H+ (R00209, EC 1.2.1.104). Catalysed by pyruvate dehydrogenase E1 component subunit alpha: pdhA; pyruvate dehydrogenase E1 component subunit beta: ETW23_10315; pyruvate dehydrogenase E1 component: ETW23_22360; dihydrolipoyl dehydrogenase: lpdA (ETW23_10225), lpdA (ETW23_16145); pyruvate dehydrogenase E2 component (dihydrolipoyllysine-residue acetyltransferase): ETW23_10320.
4) Enzyme N6-(dihydrolipoyl)lysine <=> Enzyme N6-(lipoyl)lysine. Enzyme N6-(dihydrolipoyl)lysine + NAD+ <=> Enzyme N6-(lipoyl)lysine + NADH + H+ (R07618, EC 1.8.1.4). Catalysed by dihydrolipoyl dehydrogenase: lpdA.

[Reaction sequence 2]
1) Phosphoenolpyruvate + CO2 => Oxaloacetate. Orthophosphate + Oxaloacetate <=> H2O + Phosphoenolpyruvate + CO2 (R00345, EC 4.1.1.31). Catalysed by phosphoenolpyruvate carboxylase: ETW23_00280.
2) Oxaloacetate <=> (S)-Malate. (S)-Malate + NAD+ <=> Oxaloacetate + NADH + H+ (R00342, EC 1.1.1.37). Catalysed by malate dehydrogenase: mdh (ETW23_16095).

[Further reactions]
* (S)-Malate <=> Pyruvate + CO2. (S)-Malate + NADP+ <=> Pyruvate + CO2 + NADPH + H+ (R00216, EC 1.1.1.40). Catalysed by malate dehydrogenase (oxaloacetate-decarboxylating)(NADP+): ETW23_20250, ETW23_08050.
* Acetyl-CoA <=> Acetyl phosphate. Acetyl-CoA + Orthophosphate <=> CoA + Acetyl phosphate (R00230, EC 2.3.1.8). Catalysed by phosphate acetyltransferase: pta (ETW23_02400).
* Phosphoenolpyruvate => Pyruvate. ATP + Pyruvate <=> ADP + Phosphoenolpyruvate (R00200, EC 2.7.1.40). Catalysed by pyruvate kinase: pyk (ETW23_17025).
* Acetyl phosphate => Acetate. Acetyl phosphate + H2O <=> Acetate + Orthophosphate (R00317, EC 3.6.1.7). Catalysed by acylphosphatase: ETW23_11205.
* Acetate <=> Acetyl adenylate. ATP + Acetate <=> Diphosphate + Acetyl adenylate (R00316, EC 6.2.1.1). Catalysed by acetyl-CoA synthetase: ETW23_06785, acs (ETW23_08660).
* Acetyl adenylate <=> Acetyl-CoA. Acetyl adenylate + CoA <=> AMP + Acetyl-CoA (R00236, EC 6.2.1.1). Catalysed by acetyl-CoA synthetase: ETW23_06785, acs.
* Acetyl-CoA => Acetoacetyl-CoA. 2 Acetyl-CoA <=> CoA + Acetoacetyl-CoA (R00238, EC 2.3.1.9). Catalysed by acetyl-CoA C-acetyltransferase: ETW23_19315, ETW23_21095, ETW23_08120, ETW23_15100, ETW23_16220.
* Acetyl-CoA => (S)-Malate. (S)-Malate + CoA <=> Acetyl-CoA + H2O + Glyoxylate (R00472, EC 2.3.3.9). Catalysed by malate synthase: ETW23_06575.
* Pyruvate => Oxaloacetate. ATP + Pyruvate + HCO3- <=> ADP + Orthophosphate + Oxaloacetate (R00344, EC 6.4.1.1). Catalysed by pyruvate carboxylase: ETW23_06345.
* Acetyl-CoA => Malonyl-CoA. ATP + Acetyl-CoA + HCO3- <=> ADP + Orthophosphate + Malonyl-CoA (R00742, EC 6.4.1.2). Catalysed by acetyl-CoA carboxylase, biotin carboxylase subunit: accC (ETW23_08405); acetyl-CoA carboxylase carboxyl transferase subunit alpha: ETW23_17100; acetyl-CoA carboxylase carboxyl transferase subunit beta: ETW23_21530; acetyl-CoA carboxylase biotin carboxyl carrier protein: accB (ETW23_08410).
* Acetyl-CoA <=> Acetate. Acetyl-CoA + Propanoate <=> Acetate + Propanoyl-CoA (R00928, EC 2.8.3.1). Catalysed by propionate CoA-transferase: ETW23_04020.
* Acetyl-CoA => alpha-Isopropylmalate. alpha-Isopropylmalate + CoA <=> Acetyl-CoA + 3-Methyl-2-oxobutanoic acid + H2O (R01213, EC 2.3.3.13). Catalysed by 2-isopropylmalate synthase: ETW23_01575.
* (R)-Lactate => Pyruvate. (R)-Lactate + 2 Ferricytochrome c <=> Pyruvate + 2 Ferrocytochrome c + 2 H+ (R00197, EC 1.1.2.4). Catalysed by D-lactate dehydrogenase (cytochrome): ETW23_14340.
* Oxaloacetate <=> Phosphoenolpyruvate. ATP + Oxaloacetate <=> ADP + Phosphoenolpyruvate + CO2 (R00341, EC 4.1.1.49). Catalysed by phosphoenolpyruvate carboxykinase (ATP): ETW23_18030.
* Phosphoenolpyruvate => Pyruvate. Nucleoside triphosphate + Pyruvate <=> NDP + Phosphoenolpyruvate (R02320, EC 2.7.1.40). Catalysed by pyruvate kinase: pyk.
* (S)-Malate <=> Fumarate. (S)-Malate <=> Fumarate + H2O (R01082, EC 4.2.1.2). Catalysed by fumarate hydratase, class II: fumC (ETW23_11120).
* (S)-Lactate => Pyruvate. (S)-Lactate + 2 Ferricytochrome c <=> Pyruvate + 2 Ferrocytochrome c + 2 H+ (R00196, EC 1.1.2.3). Catalysed by L-lactate dehydrogenase (cytochrome): ETW23_03065.
* Acetaldehyde <=> Acetyl-CoA. Acetaldehyde + CoA + NAD+ <=> Acetyl-CoA + NADH + H+ (R00228, EC 1.2.1.10). Catalysed by acetaldehyde dehydrogenase: ETW23_23685.
* Acetaldehyde <=> Acetate. Acetaldehyde + NAD+ + H2O <=> Acetate + NADH + H+ (R00710, EC 1.2.1.3). Catalysed by aldehyde dehydrogenase (NAD+): ETW23_19150, ETW23_19200, ETW23_21270, ETW23_22675, ETW23_15515, ETW23_22590.
* Acetaldehyde <=> Acetate. Acetaldehyde + NADP+ + H2O <=> Acetate + NADPH + H+ (R00711, EC 1.2.1.-). Catalysed by aldehyde dehydrogenase: ETW23_18620.
* Ethanol <=> Acetaldehyde. Ethanol + NAD+ <=> Acetaldehyde + NADH + H+ (R00754, EC 1.1.1.1). Catalysed by alcohol dehydrogenase: ETW23_17120; S-(hydroxymethyl)glutathione dehydrogenase / alcohol dehydrogenase: ETW23_14725.
* (R)-S-Lactoylglutathione => (R)-Lactate. (R)-S-Lactoylglutathione + H2O <=> Glutathione + (R)-Lactate (R01736, EC 3.1.2.6). Catalysed by hydroxyacylglutathione hydrolase: gloB (ETW23_13850).
* (R)-Lactaldehyde <=> Methylglyoxal. (R)-Lactaldehyde + NAD+ <=> Methylglyoxal + NADH + H+ (R02527, EC 1.1.1.79). Catalysed by glyoxylate/hydroxypyruvate reductase: ETW23_04310.
* (R)-S-Lactoylglutathione <=> Methylglyoxal. (R)-S-Lactoylglutathione <=> Glutathione + Methylglyoxal (R02530, EC 4.4.1.5). Catalysed by lactoylglutathione lyase: ETW23_12180.
* Ethanol <=> Acetaldehyde. Ethanol + 2 Ferricytochrome c <=> 2 Ferrocytochrome c + Acetaldehyde + 2 H+ (R05198, EC 1.1.2.8). Catalysed by alcohol dehydrogenase (cytochrome c): ETW23_18595.

[Compounds on the reference map, across all species]
Pyruvate; Acetyl-CoA; Acetate; Oxaloacetate; Succinate; Formate; Thiamin diphosphate; Phosphoenolpyruvate; Malonyl-CoA; Acetaldehyde; Fumarate; (S)-Malate; (S)-Lactate; Acetyl phosphate; (R)-Lactate; Acetoacetyl-CoA; (S)-Lactaldehyde; Ethanol; Methylglyoxal; (R)-Lactaldehyde; (R)-2-Hydroxybutane-1,2,4-tricarboxylate; (R)-2-Ethylmalate; alpha-Isopropylmalate; Acetylenedicarboxylate; (R)-S-Lactoylglutathione; 2-Hydroxyethylenedicarboxylate; 2-(alpha-Hydroxyethyl)thiamine diphosphate; Acetyl adenylate; 2-Propylmalate; Enzyme N6-(lipoyl)lysine; Enzyme N6-(dihydrolipoyl)lysine; [Dihydrolipoyllysine-residue acetyltransferase] S-acetyldihydrolipoyllysine

The pathway described above: Pyruvate metabolism - Leisingera sp. NJS201
KEGG pathway lev00620
Class: Metabolism > Carbohydrate metabolism

[Modules complete in this genome]
* CAM (Crassulacean acid metabolism), dark (M00168)
* Pyruvate oxidation, pyruvate => acetyl-CoA (M00307)

[Related pathways]
* Glycolysis / Gluconeogenesis; Citrate cycle (TCA cycle); Fatty acid biosynthesis; Alanine, aspartate and glutamate metabolism; Glycine, serine and threonine metabolism; Valine, leucine and isoleucine biosynthesis; Lysine biosynthesis; Glyoxylate and dicarboxylate metabolism; Propanoate metabolism; Butanoate metabolism; Nicotinate and nicotinamide metabolism
